Riboflavin metabolism in Lactobacillus rhamnosus (strain ATCC 53103 / GG)
Subsystem of Path2Models BMID000000142023, a genome-scale metabolic model of Lactobacillus rhamnosus (strain ATCC 53103 / GG). It holds 3 reactions and 2 genes.
The model assigns no subsystems; reactions are grouped by the KEGG pathway of their KEGG reaction, so a group may be only a fragment of its pathway. Arrows are two-way because the pipeline did not curate directions.

1. ATP:FMN adenylyltransferase (MNXR55426_i), EC 2.7.7.2
   H(+) + ATP + flavin mononucleotide ⇌ diphosphate(3-) + FAD  (intracellular)
   Genes: LGG_01608 or MetaCyc_GCGS_1589_MONOMER

2. ATP:riboflavin 5'-phosphotransferase (MNXR55877_i), EC 2.7.1.26
   H(+) + flavin mononucleotide + ADP ⇌ riboflavin + ATP  (intracellular)
   Genes: LGG_01608

3. CTP:riboflavin 5'-phosphotransferase (MNXR57281_i), EC 2.7.1.161
   H(+) + CDP + flavin mononucleotide ⇌ riboflavin + CTP(3-)  (intracellular)
   Genes: LGG_01608